succinate fermentation to butanoate in an organism or community that the file does not name
Subsystem of output (mishakula-group/BioEMMA_article), a genome-scale metabolic model of an organism or community that the file does not name. It holds 10 reactions and 5 genes.

1. lactoyl-CoA:propanoate CoA-transferase (rxn01056_c0), EC 2.8.3.1, 2.8.3.8
   Propionate + Lactoyl-CoA ⇌ H+ + L-Lactate + Propionyl-CoA  (cytosol)
   Genes: (BJKHBEAE_00295 or BJKHBEAE_01086) and BJKHBEAE_01085

2. Acetyl-CoA:propanoate CoA-transferase (rxn00677_c0), EC 2.8.3.1, 2.8.3.8
   Acetyl-CoA + Propionate ⇌ Acetate + Propionyl-CoA  (cytosol)
   Genes: (BJKHBEAE_00295 or BJKHBEAE_01086) and BJKHBEAE_01085

3. Butanoyl-CoA:acetate CoA-transferase (rxn00875_c0), EC 2.8.3.1, 2.8.3.8
   Acetate + Butyryl-CoA ⇌ Acetyl-CoA + Butyrate  (cytosol)
   Genes: (BJKHBEAE_00295 or BJKHBEAE_01086) and BJKHBEAE_01085

4. Acetoacetyl-CoA:acetate CoA-transferase (rxn00990_c0), EC 2.8.3.1, 2.8.3.8
   Acetate + Acetoacetyl-CoA ⇌ Acetyl-CoA + Acetoacetate  (cytosol)
   Genes: BJKHBEAE_01085 and BJKHBEAE_01086

5. rxn03798 (rxn03798_c0), EC 2.8.3.1, 2.8.3.8
   Acetate + Lactoyl-CoA ⇌ H+ + L-Lactate + Acetyl-CoA  (cytosol)
   Genes: (BJKHBEAE_00295 or BJKHBEAE_01086) and BJKHBEAE_01085

6. 3-hydroxy-5-oxohexanoyl-CoA:acetate CoA-transferase (rxn07623_c0), EC 2.8.3.1, 2.8.3.8
   H+ + Acetyl-CoA + 3-Hydroxy-5-oxohexanoate ⇌ Acetate + 3-Hydroxy-5-oxohexanoyl-CoA  (cytosol)
   Genes: (BJKHBEAE_00295 or BJKHBEAE_01086) and BJKHBEAE_01085

7. Acyl-CoA:acetate CoA-transferase (rxn05833_c0), EC 2.8.3.1, 2.8.3.8
   Acetate + Acyl-CoA → H+ + Acetyl-CoA + Alkanate  (cytosol)
   Genes: (BJKHBEAE_00295 or BJKHBEAE_01086) and BJKHBEAE_01085

8. Acetyl-CoA:hexanoate-CoA transferase (rxn08733_c0), EC 2.8.3.1, 2.8.3.8
   Acetyl-CoA + Hexanoate ⇌ Acetate + Hexanoyl-CoA  (cytosol)
   Genes: (BJKHBEAE_00295 or BJKHBEAE_01086) and BJKHBEAE_01085

9. RXN-8807 (rxn25164_c0), EC 2.8.3.18
   Acetyl-CoA + Succinate ⇌ Acetate + Succinyl-CoA  (cytosol)
   Genes: BJKHBEAE_02381

10. 4-Hydroxybutanoate:NAD+ oxidoreductase (rxn01201_c0), EC 1.1.1.61
   NAD + 4-Hydroxybutanoate ⇌ H+ + NADH + 4-Oxobutanoate  (cytosol)
   Genes: BJKHBEAE_03559

Genes: BJKHBEAE_00295, BJKHBEAE_01086, BJKHBEAE_01085, BJKHBEAE_03559, BJKHBEAE_02381